A KEGG organism pathway
Organism: Haemophilus influenzae 723 (Prokaryotes > Bacteria > other Gammaproteobacteria > Haemophilus)
The steps and any description are KEGG's general ones. This genome's genes are matched to them by orthology.

## Interactions and regulation (reference wiring, genes placed by orthology)
ptsI activates ptsH by phosphorylation.
ptsH activates crr by phosphorylation.
crr is linked to D-Glucose 6-phosphate (relation type not given).
crr is linked to Maltose 6'-phosphate/D-Glucose 6-phosphate (relation type not given).
crr is linked to Arbutin 6-phosphate/Salicin 6-phosphate/6-Phospho-beta-D-glucosyl-(1,4)-D-glucose (relation type not given).
crr is linked to N-Acetylmuramic acid 6-phosphate (relation type not given).
crr is linked to alpha,alpha'-Trehalose 6-phosphate (relation type not given).
ptsI activates fruB/ptsH by phosphorylation.
fruB/ptsH activates fruA by phosphorylation.
D-Glucose is linked to crr (relation type not given).
lacC is linked to beta-D-Fructose 1,6-bisphosphate (relation type not given).
Maltose/D-Glucose is linked to crr (relation type not given).
Arbutin/Salicin/Cellobiose is linked to crr (relation type not given).
Nitrogen is linked to ptsN (relation type not given).
alpha,alpha-Trehalose is linked to crr (relation type not given).
N-Acetylmuramate is linked to crr (relation type not given).

## Genes
ptsI (NTHI723_01753): Phosphoenolpyruvate-protein phosphotransferase [K08483; EC 2.7.3.9]
ptsH (NTHI723_01752): Phosphocarrier protein HPr [K02784]
crr (NTHI723_01754): Glucose-specific phosphotransferase enzyme IIA component [K02777; EC 2.7.1.-]
fruB (NTHI723_01240): Pseudo-HPr [K11183; EC 2.7.1.202]
fruA (NTHI723_01242): EIIBC-Fru [K02770; EC 2.7.1.202]
lacC (NTHI723_01241): Tagatose-6-phosphate kinase [K00882; EC 2.7.1.56]
ptsN (NTHI723_00497): Nitrogen regulatory protein [K02806; EC 2.7.1.-]

Name of this pathway: Phosphotransferase system (PTS) - Haemophilus influenzae 723
KEGG pathway hix02060
Class: Environmental Information Processing > Membrane transport
